One subsystem of nodulatedPlant (diCenzo-Lab/011_2023_Soybean_FBA), a genome-scale metabolic model of an organism or community that the file does not name: 5 reactions and 9 genes.
The model file names no subsystems; reactions are grouped by the subsystem or pathway that their identifiers have in BiGG, VMH, KEGG or MetaCyc, so a group may be only a fragment of its pathway.

1. Bacteroid_ALCD19
   Bacteroid_glyc + Bacteroid_nad <-> Bacteroid_glyald + Bacteroid_h + Bacteroid_nadh  (cytosol)

2. Bacteroid_GLYCDH
   Bacteroid_glyald + Bacteroid_h2o + Bacteroid_nad -> Bacteroid_glyc__R + 2 Bacteroid_h + Bacteroid_nadh  (cytosol)
   Genes: Bacteroid_bll4784 or (Bacteroid_bll6322 or Bacteroid_bll7607 or Bacteroid_blr2816 or Bacteroid_blr3776 or Bacteroid_blr5873)

3. Bacteroid_GLYCDx
   Bacteroid_glyc + Bacteroid_nad <-> Bacteroid_dha + Bacteroid_h + Bacteroid_nadh  (cytosol)

4. Bacteroid_DHAK
   Bacteroid_atp + Bacteroid_dha -> Bacteroid_adp + Bacteroid_dhap + Bacteroid_h  (cytosol)
   Genes: Bacteroid_blr3572 and Bacteroid_blr3577

5. Bacteroid_GLYK
   Bacteroid_atp + Bacteroid_glyc -> Bacteroid_adp + Bacteroid_glyc3p + Bacteroid_h  (cytosol)
   Genes: Bacteroid_blr1410

Subsystem: bja00561